Path2Models BMID000000140968: Reactions with no subsystem (part 5 of 7)
Organism: Escherichia coli (strain 55989 / EAEC)
994 reactions and 773 genes.

585. MNXR5286_i, EC 2.1.1.107
   H(+) + 2 S-adenosyl-L-homocysteine + precorrin-2(7-) <=> 2 S-adenosyl-L-methionine + uroporphyrinogen III(8-)  (intracellular)
   Genes: MetaCyc_GJOM_3847_MONOMER or MetaCyc_GJOM_4346_MONOMER

586. MNXR57399_i, EC 2.1.1.189
   H(+) + 5-methyluracil747 in 23S rRNA + S-adenosyl-L-homocysteine <=> uracil747 in 23S rRNA + S-adenosyl-L-methionine  (intracellular)
   Genes: MetaCyc_GJOM_3122_MONOMER

587. MNXR20781_i, EC 1.97.1.-
   S-adenosyl-L-methionine + an inactive ribonucleoside triphosphate reductase <=> an active ribonucleoside triphosphate reductase + 5'-deoxyadenosine + L-methionine zwitterion  (intracellular)
   Genes: MetaCyc_GJOM_4867_MONOMER

588. MNXR32575_i, EC 4.2.1.75
   H2O + uroporphyrinogen III(8-) <=> hydroxymethylbilane  (intracellular)
   Genes: MetaCyc_GJOM_4347_MONOMER

589. MNXR37222_i, EC 2.5.1.61
   4 H(+) + H2O + 4 porphobilinogen(1-) <=> 4 H(+) + 4 NH4(+) + hydroxymethylbilane  (intracellular)
   Genes: MetaCyc_GJOM_4348_MONOMER

590. 2,3-diaminopropanoate ammonia-lyase (adding water; pyruvate-forming) (MNXR1428_i), EC 4.3.1.15
   H(+) + 3-amino-L-alanine + H2O <=> 2 NH4(+) + pyruvate  (intracellular)
   Genes: MetaCyc_GJOM_3226_MONOMER

591. MNXR22557_i
   pyruvate + hydroxylamine <=> H2O + pyruvate oxime  (intracellular)

592. 3-mercaptopyruvate:cyanide sulfurtransferase (MNXR3449_i), EC 2.8.1.2
   H(+) + pyruvate + isothiocyanic acid <=> H(+) + 3-mercaptopyruvate + hydrogen cyanide  (intracellular)
   Genes: MetaCyc_GJOM_2861_MONOMER

593. MNXR63102_i, EC 3.2.1.21
   H2O + (R)-4-hydroxymandelonitrile beta-D-glucoside <=> beta-D-glucose + hydrogen cyanide + 4-hydroxybenzaldehyde  (intracellular)
   Genes: MetaCyc_GJOM_2434_MONOMER

594. MNXR20123_i, EC 3.2.1.22
   H2O + beta-melibiose <=> beta-D-glucose + alpha-D-galactose  (intracellular)
   Genes: MetaCyc_GJOM_4679_MONOMER

595. MNXR63104_i, EC 3.2.1.21
   H2O + neolinustatin <=> beta-D-glucose + lotaustralin  (intracellular)
   Genes: MetaCyc_GJOM_2434_MONOMER

596. MNXR49061_i, EC 3.2.1.21
   beta-D-glucose + a non glucosylated glucose acceptor <=> beta-D-glucoside + H2O  (intracellular)
   Genes: MetaCyc_GJOM_2434_MONOMER

597. cellobiose glucohydrolase (MNXR10073_i), EC 3.2.1.108, 3.2.1.21, 3.2.1.74
   2 beta-D-glucose <=> beta-cellobiose + H2O  (intracellular)
   Genes: MetaCyc_GJOM_2434_MONOMER

598. MNXR63103_i, EC 3.2.1.21
   H2O + linustatin <=> beta-D-glucose + linamarin  (intracellular)
   Genes: MetaCyc_GJOM_2434_MONOMER

599. MNXR23025_i, EC 3.2.1.21
   H2O + cis-beta-D-glucosyl-2-hydroxycinnamate <=> beta-D-glucose + cis-2-coumarate  (intracellular)
   Genes: MetaCyc_GJOM_2434_MONOMER

600. 3-Ketolactose galactohydrolase (MNXR59713_i), EC 3.2.1.23
   H2O + 3'-ketolactose <=> beta-D-glucose + 3-keto-beta-D-galactose  (intracellular)
   Genes: MetaCyc_GJOM_358_MONOMER or MetaCyc_GJOM_3562_MONOMER

601. MNXR61839_i, EC 3.2.1.86
   H2O + 6-phosphonato-beta-D-glucosyl-(1->4)-D-glucose(2-) <=> beta-D-glucose + beta-D-glucose 6-phosphate(2-)  (intracellular)
   Genes: MetaCyc_GJOM_1700_MONOMER or MetaCyc_GJOM_1939_MONOMER or MetaCyc_GJOM_3045_MONOMER or MetaCyc_GJOM_3257_MONOMER or MetaCyc_GJOM_4259_MONOMER

602. MNXR19759_i, EC 3.2.1.26
   beta-D-fructofuranose + beta-D-glucose 6-phosphate(2-) <=> sucrose 6(F)-phosphate(2-) + H2O  (intracellular)
   Genes: MetaCyc_GJOM_2707_MONOMER

603. MNXR24374_i
   beta-D-glucose 6-phosphate(2-) + L-lysinium(1+) <=> fructoselysine-6-phosphate + H2O  (intracellular)
   Genes: MetaCyc_GJOM_3850_MONOMER

604. R08124 (MNXR2304_i), EC 2.7.1.-
   H(+) + fructoselysine-6-phosphate + ADP <=> fructoselysine + ATP  (intracellular)
   Genes: MetaCyc_GJOM_3852_MONOMER

605. MNXR24182_i
   fructoselysine <=> psicoselysine  (intracellular)
   Genes: MetaCyc_GJOM_3851_MONOMER

606. MNXR63976_i, EC 3.2.1.86
   H2O + methyl β-D-glucoside 6-phosphate <=> methanol + beta-D-glucose 6-phosphate(2-)  (intracellular)
   Genes: MetaCyc_GJOM_1700_MONOMER or MetaCyc_GJOM_1939_MONOMER or MetaCyc_GJOM_3045_MONOMER or MetaCyc_GJOM_3257_MONOMER or MetaCyc_GJOM_4259_MONOMER

607. MNXR37225_i, EC 3.1.1.11
   H2O + a pectin <=> methanol + a pectate  (intracellular)
   Genes: MetaCyc_GJOM_774_MONOMER

608. MNXR22497_i, EC 3.1.1.11
   methanol + a homogalacturonan <=> methylesterified 1,4-α-D-galacturonosyl + H2O  (intracellular)
   Genes: MetaCyc_GJOM_774_MONOMER

609. MNXR21002_i, EC 3.1.1.1
   H(+) + methanol + indole-3-acetate <=> methyl indole-3-acetate + H2O  (intracellular)
   Genes: MetaCyc_GJOM_3893_MONOMER

610. MNXR24752_i, EC 3.1.1.1
   H(+) + methanol + salicylate <=> methyl salicylate + H2O  (intracellular)
   Genes: MetaCyc_GJOM_3893_MONOMER

611. MNXR62209_i, EC 3.1.1.1
   H2O + methyl (-)-jasmonate <=> H(+) + methanol + jasmonate  (intracellular)
   Genes: MetaCyc_GJOM_3893_MONOMER

612. MNXR21524_i, EC 3.2.1.22
   stachyose + H2O <=> alpha-D-galactose + raffinose  (intracellular)
   Genes: MetaCyc_GJOM_4679_MONOMER

613. MNXR62547_i, EC 3.2.1.22
   A + alpha-D-galactose <=> H2O + alpha-D-galactoside  (intracellular)
   Genes: MetaCyc_GJOM_4679_MONOMER

614. MNXR20373_i, EC 2.7.1.6
   H(+) + alpha-D-galactose 1-phosphate(2-) + ADP <=> ATP + alpha-D-galactose  (intracellular)
   Genes: MetaCyc_GJOM_756_MONOMER

615. MNXR8754_i, EC 5.1.3.3, 5.1.3.-
   beta-D-galactose <=> alpha-D-galactose  (intracellular)
   Genes: MetaCyc_GJOM_4432_MONOMER or MetaCyc_GJOM_755_MONOMER

616. Phosphoenolpyruvate:glycerone phosphotransferase (MNXR1539_i), EC 2.7.1.121
   pyruvate + glycerone phosphate <=> glycerone + phosphoenolpyruvate  (intracellular)
   Genes: MetaCyc_GJOM_1318_MONOMER or MetaCyc_GJOM_1319_MONOMER or MetaCyc_GJOM_1320_MONOMER

617. MNXR37937_i, EC 4.1.2.-
   glycerone + D-glyceraldehyde 3-phosphate <=> beta-D-fructofuranose 6-phosphate(2-)  (intracellular)
   Genes: MetaCyc_GJOM_888_MONOMER or MetaCyc_GJOM_4500_MONOMER

618. MNXR37417_i, EC 2.7.1.4
   H(+) + ADP + beta-D-fructofuranose 6-phosphate(2-) <=> keto-D-fructose + ATP  (intracellular)
   Genes: MetaCyc_GJOM_407_MONOMER or MetaCyc_GJOM_2706_MONOMER

619. MNXR61962_i, EC 5.3.1.5
   D-glucopyranose <=> keto-D-fructose  (intracellular)
   Genes: MetaCyc_GJOM_4090_MONOMER

620. MNXR61950_i, EC 2.7.1.69
   H2O + a [protein]-L-histidine + D-fructofuranose 1-phosphate(2-) <=> keto-D-fructose + 3'-phospho-L-histidine  (intracellular)
   Genes: MetaCyc_GJOM_679_MONOMER or MetaCyc_GJOM_729_MONOMER or MetaCyc_GJOM_1237_MONOMER or MetaCyc_GJOM_1703_MONOMER or MetaCyc_GJOM_1704_MONOMER or MetaCyc_GJOM_1821_MONOMER or MetaCyc_GJOM_1941_MONOMER or MetaCyc_GJOM_1942_MONOMER or MetaCyc_GJOM_1943_MONOMER or MetaCyc_GJOM_2026_MONOMER or MetaCyc_GJOM_2398_MONOMER or MetaCyc_GJOM_2399_MONOMER or MetaCyc_GJOM_2473_MONOMER or MetaCyc_GJOM_2705_MONOMER or MetaCyc_GJOM_2761_MONOMER or MetaCyc_GJOM_3031_MONOMER or MetaCyc_GJOM_3032_MONOMER or MetaCyc_GJOM_3044_MONOMER or MetaCyc_GJOM_3295_MONOMER or MetaCyc_GJOM_3622_MONOMER or MetaCyc_GJOM_3625_MONOMER or MetaCyc_GJOM_3629_MONOMER or MetaCyc_GJOM_3630_MONOMER or MetaCyc_GJOM_3631_MONOMER or MetaCyc_GJOM_3696_MONOMER or MetaCyc_GJOM_4132_MONOMER or MetaCyc_GJOM_4220_MONOMER or MetaCyc_GJOM_4260_MONOMER or MetaCyc_GJOM_4501_MONOMER or MetaCyc_GJOM_4506_MONOMER or MetaCyc_GJOM_4824_MONOMER or MetaCyc_GJOM_4825_MONOMER or MetaCyc_GJOM_4993_MONOMER

621. MNXR21907_i, EC 1.1.1.14
   H(+) + NADH(2-) + keto-D-fructose <=> D-glucitol + NAD(+)  (intracellular)
   Genes: MetaCyc_GJOM_1980_MONOMER

622. acyl-[acyl-carrier-protein]:NAD+ oxidoreductase (MNXR56671_i), EC 1.3.1.9
   H(+) + NADH(2-) + a trans-2-enoyl-[acyl-carrier protein] <=> NAD(+) + acyl-[acyl-carrier protein]  (intracellular)
   Genes: MetaCyc_GJOM_1482_MONOMER

623. MNXR24159_i, EC 1.-.-.-
   NADH(2-) + Ox-Hybrid-Cluster-Proteins <=> Red-Hybrid-Cluster-Proteins + NAD(+)  (intracellular)
   Genes: MetaCyc_GJOM_936_MONOMER

624. MNXR21503_i
   H(+) + NADH(2-) + 3-dehydrocholate <=> isocholate + NAD(+)  (intracellular)

625. galactitol-1-phosphate:NAD+ oxidoreductase (MNXR9751_i), EC 1.1.1.251
   H(+) + NADH(2-) + L-tagatofuranose 6-phosphate(2-) <=> galactitol 1-phosphate + NAD(+)  (intracellular)
   Genes: MetaCyc_GJOM_2396_MONOMER

626. MNXR22320_i, EC 1.1.1.35
   H(+) + NADH(2-) + 3,24-dioxocholest-4-en-26-oyl-CoA <=> NAD(+) + 24-hydroxy-3-oxocholest-4-en-26-oyl-CoA  (intracellular)
   Genes: MetaCyc_GJOM_2636_MONOMER or MetaCyc_GJOM_4394_MONOMER

627. MNXR22345_i, EC 1.1.1.35
   H(+) + NADH(2-) + 3-[(3aS,4S,5R,7aS)-5-hydroxy-7a-methyl-1-oxo-octahydro-1H-inden-4-yl]-3-oxopropanoyl-CoA <=> NAD(+) + 3-[(3aS,4S,5R,7aS)-5-hydroxy-7a-methyl-1-oxo-octahydro-1H-inden-4-yl]-3-hydroxypropanoyl-CoA  (intracellular)
   Genes: MetaCyc_GJOM_2636_MONOMER or MetaCyc_GJOM_4394_MONOMER

628. MNXR22344_i, EC 4.2.1.-
   H2O + (2E)-3-[(3aS,4S,5R,7aS)-5-hydroxy-7a-methyl-1-oxo-octahydro-1H-inden-4-yl]prop-2-enoyl-CoA <=> 3-[(3aS,4S,5R,7aS)-5-hydroxy-7a-methyl-1-oxo-octahydro-1H-inden-4-yl]-3-hydroxypropanoyl-CoA  (intracellular)

629. MNXR62610_i, EC 1.1.1.35
   H(+) + NADH(2-) + 3-oxodecanoyl-CoA <=> (S)-3-hydroxydecanoyl-CoA + NAD(+)  (intracellular)

630. MNXR62629_i, EC 1.1.1.35
   H(+) + NADH(2-) + 3-oxohexanoyl-CoA <=> (S)-3-hydroxyhexanoyl-CoA + NAD(+)  (intracellular)

631. RXN-13872
   NAD(+) <=> cyclic ADP-ribose: C15H20N5O13P2 + nicotinamide  (intracellular)

632. RXN-13873
   cyclic ADP-ribose: C15H20N5O13P2 + H2O <=> ADP-D-ribose + H(+)  (intracellular)

633. MNXR21331_i, EC 1.1.1.35
   H(+) + NADH(2-) + 4-hydroxybenzoyl-acetyl-CoA <=> 3-(4-hydroxyphenyl)-3-hydroxy-propionyl-CoA + NAD(+)  (intracellular)
   Genes: MetaCyc_GJOM_2636_MONOMER or MetaCyc_GJOM_4394_MONOMER

634. MNXR21330_i, EC 4.2.1.17
   H2O + 4-coumaroyl-CoA <=> 3-(4-hydroxyphenyl)-3-hydroxy-propionyl-CoA  (intracellular)
   Genes: MetaCyc_GJOM_1557_MONOMER or MetaCyc_GJOM_1563_MONOMER or MetaCyc_GJOM_1564_MONOMER

635. MNXR22324_i, EC 1.1.1.35
   H(+) + NADH(2-) + 3,22-dioxochol-4-en-24-oyl-CoA <=> NAD(+) + 22-hydroxy-3-oxochol-4-en-24-oyl-CoA  (intracellular)
   Genes: MetaCyc_GJOM_2636_MONOMER or MetaCyc_GJOM_4394_MONOMER

636. NADH:trimethylamine-N-oxide oxidoreductase (MNXR7315_i), EC 1.6.6.9, 1.7.2.3
   H2O + trimethylamine + NAD(+) <=> 2 H(+) + NADH(2-) + trimethylamine N-oxide  (intracellular)
   Genes: MetaCyc_GJOM_2088_MONOMER or MetaCyc_GJOM_1129_MONOMER or MetaCyc_GJOM_2087_MONOMER

637. MNXR23091_i, EC 1.2.1.-
   2 H2O + L-1-piperideine-6-carboxylate + NAD(+) <=> H(+) + NADH(2-) + L-2-aminoadipate  (intracellular)

638. MNXR26379_i, EC 1.17.1.4
   2 H(+) + NADH(2-) + urate <=> 9H-xanthine + H2O + NAD(+)  (intracellular)
   Genes: MetaCyc_GJOM_3221_MONOMER or MetaCyc_GJOM_3222_MONOMER or MetaCyc_GJOM_3223_MONOMER

639. RXN-13909
   q-10-formyldihydrofolate: C20H19N7O7 + NADH(2-) + H(+) <=> 10-formyltetrahydrofolate(2-) + NAD(+)  (intracellular)
   Genes: MetaCyc_GJOM_577_MONOMER

640. MNXR62026_i, EC 2.1.2.9
   (6S)-5,6,7,8-tetrahydrofolate + N-formylmethionyl-tRNA(fMet) <=> 10-formyltetrahydrofolate(2-) + L-methionyl-tRNA(fMet)  (intracellular)
   Genes: MetaCyc_GJOM_3776_MONOMER

641. R04049 (MNXR1516_i), EC 1.1.1.125
   H(+) + NADH(2-) + 3-dehydro-2-deoxy-D-gluconate <=> 2-deoxy-D-gluconate + NAD(+)  (intracellular)
   Genes: MetaCyc_GJOM_3187_MONOMER

642. MNXR61625_i
   CoA + 2-oxoglutarate + NAD(+) <=> NADH(2-) + CO(2) + succinyl-CoA  (intracellular)
   Genes: MetaCyc_GJOM_724_MONOMER

643. MNXR62033_i, EC 5.4.99.2
   (R)-methylmalonyl-CoA <=> succinyl-CoA  (intracellular)

644. MNXR64196_i, EC 2.3.1.117
   H2O + (S)-2,3,4,5-tetrahydrodipicolinate(2-) + succinyl-CoA <=> CoA + L-2-succinylamino-6-oxoheptanedioate(3-)  (intracellular)
   Genes: MetaCyc_GJOM_162_MONOMER

645. MNXR62056_i, EC 2.8.3.2
   succinate(2-) + oxalyl-CoA(5-) <=> oxalate(2-) + succinyl-CoA  (intracellular)

646. MNXR63213_i, EC 2.3.1.174
   CoA + 3-oxoadipyl-CoA(5-) <=> acetyl-CoA(4-) + succinyl-CoA  (intracellular)
   Genes: MetaCyc_GJOM_1567_MONOMER

647. MNXR61980_i, EC 2.3.1.46
   CoA + O-succinyl-L-homoserinate(1-) <=> L-homoserine zwitterion + succinyl-CoA  (intracellular)
   Genes: MetaCyc_GJOM_4571_MONOMER

648. MNXR64155_i, EC 2.8.3.5
   acetoacetate + succinyl-CoA <=> succinate(2-) + acetoacetyl-CoA  (intracellular)

649. MNXR61623_i, EC 2.8.3.9
   acetoacetate + butanoyl-CoA <=> butyrate + acetoacetyl-CoA  (intracellular)

650. MNXR61851_i, EC 2.3.1.9
   CoA + acetoacetyl-CoA <=> 2 acetyl-CoA(4-)  (intracellular)
   Genes: MetaCyc_GJOM_3189_MONOMER

651. MNXR19372_i, EC 2.3.1.128
   CoA + a ribosomal protein-N-acetyl-L-alanine <=> acetyl-CoA(4-) + a ribosomal protein-L-alanine  (intracellular)
   Genes: MetaCyc_GJOM_1201_MONOMER or MetaCyc_GJOM_5109_MONOMER

652. MNXR63875_i, EC 6.4.1.2
   a biotinylated [BCCP dimer] + malonyl-CoA <=> a carboxylated-biotinylated [BCCP dimer] + acetyl-CoA(4-)  (intracellular)
   Genes: MetaCyc_GJOM_183_MONOMER or MetaCyc_GJOM_2611_MONOMER

653. MNXR22346_i, EC 3.1.2.-
   H2O + 3-[(3aS,4S,5R,7aS)-5-hydroxy-7a-methyl-1-oxo-octahydro-1H-inden-4-yl]-3-oxopropanoyl-CoA <=> H(+) + 3-[(3aS,4S,5R,7aS)-5-hydroxy-7a-methyl-1-oxo-octahydro-1H-indene-4-carboxylate + acetyl-CoA(4-)  (intracellular)

654. TDPFUCACTRANS-RXN.c (MNXR38079_i), EC 2.3.1.-, 2.3.1.210
   H(+) + CoA + dTDP-4-acetamido-4,6-dideoxy-D-galactose <=> dTDP-4-amino-4,6-dideoxy-D-galactose + acetyl-CoA(4-)  (intracellular)
   Genes: MetaCyc_GJOM_4331_MONOMER

655. MNXR61995_i, EC 2.3.1.16
   CoA + 3-oxo-fatty acyl-CoA(4-) <=> acetyl-CoA(4-) + a 2,3,4-saturated fatty acyl CoA  (intracellular)
   Genes: MetaCyc_GJOM_1567_MONOMER or MetaCyc_GJOM_2637_MONOMER or MetaCyc_GJOM_4393_MONOMER

656. MNXR63113_i, EC 2.3.1.16
   CoA + 3-oxodecanoyl-CoA <=> acetyl-CoA(4-) + octanoyl-CoA(4-)  (intracellular)
   Genes: MetaCyc_GJOM_1567_MONOMER

657. MNXR21332_i, EC 2.3.1.16
   CoA + 4-hydroxybenzoyl-acetyl-CoA <=> acetyl-CoA(4-) + 4-hydroxybenzoyl-CoA(4-)  (intracellular)
   Genes: MetaCyc_GJOM_1567_MONOMER or MetaCyc_GJOM_2637_MONOMER or MetaCyc_GJOM_4393_MONOMER

658. MNXR62627_i, EC 2.3.1.16
   CoA + 3-oxohexanoyl-CoA <=> acetyl-CoA(4-) + butanoyl-CoA  (intracellular)
   Genes: MetaCyc_GJOM_1567_MONOMER

659. MNXR22325_i, EC 2.3.1.16
   CoA + 3,22-dioxochol-4-en-24-oyl-CoA <=> acetyl-CoA(4-) + 3-oxo-23,24-bisnorchol-4-en-22-oyl-CoA  (intracellular)
   Genes: MetaCyc_GJOM_1567_MONOMER or MetaCyc_GJOM_2637_MONOMER or MetaCyc_GJOM_4393_MONOMER

660. Acetyl-CoA:citrate CoA-transferase (MNXR8345_i), EC 2.8.3.10
   citrate + acetyl-CoA(4-) <=> (3S)-citryl-CoA(6-) + acetate  (intracellular)
   Genes: MetaCyc_GJOM_615_MONOMER

661. MNXR20227_i, EC 3.1.2.16
   6 H2O + a [citrate-lyase] (acetyl form) <=> 6 acetate + a [citrate-lyase] (thiol form)  (intracellular)

662. MNXR19391_i, EC 2.3.1.49
   S-acetylphosphopantotheine(2-) + a [citrate-lyase] (thiol form) <=> D-pantetheine 4'-phosphate + a [citrate-lyase] (acetyl form)  (intracellular)

663. MNXR20224_i, EC 6.2.1.22
   acetate + ATP + a [citrate-lyase] (thiol form) <=> diphosphate(3-) + AMP + a [citrate-lyase] (acetyl form)  (intracellular)
   Genes: MetaCyc_GJOM_618_MONOMER

664. MNXR20228_i, EC 4.1.3.34
   oxaloacetate + a [citrate-lyase] (acetyl form) <=> a [citrate-lyase] (citryl form)  (intracellular)
   Genes: MetaCyc_GJOM_616_MONOMER or MetaCyc_GJOM_617_MONOMER

665. MNXR20229_i, EC 2.8.3.10
   citrate + a [citrate-lyase] (acetyl form) <=> a [citrate-lyase] (citryl form) + acetate  (intracellular)
   Genes: MetaCyc_GJOM_615_MONOMER or MetaCyc_GJOM_617_MONOMER

666. MNXR61934_i, EC 3.1.1.6
   H2O + 13-[O(2')-β-D-glucopyranosyl-β-D-glucopyranosyloxy]docosanoate O(6'')-acetate <=> H(+) + acetate + 13-[O(2')-β-D-glucopyranosyl-β-D-glucopyranosyloxy]docosanoate  (intracellular)
   Genes: MetaCyc_GJOM_494_MONOMER

667. RXN-13889
   a sophorosyloxyfatty acid 6',6''-diacetate: + H2O <=> a sophorosyloxyfatty acid O(6'')-acetate: + acetate + H(+)  (intracellular)
   Genes: MetaCyc_GJOM_494_MONOMER

668. MNXR61935_i, EC 3.1.1.6
   H2O + 13-sophorosyloxydocosanoate 6',6''-diacetate <=> H(+) + acetate + 13-[O(2')-β-D-glucopyranosyl-β-D-glucopyranosyloxy]docosanoate O(6'')-acetate  (intracellular)

669. RXN-13890
   a sophorosyloxyfatty acid O(6'')-acetate: + H2O <=> a sophorosyloxyfatty acid: + acetate + H(+)  (intracellular)
   Genes: MetaCyc_GJOM_494_MONOMER

670. MNXR14612_i, EC 2.7.7.48, 2.7.7.6
   diphosphate(3-) + RNA <=> RNA + ribonucleoside triphosphate  (intracellular)
   Genes: MetaCyc_GJOM_3784_MONOMER or MetaCyc_GJOM_4182_MONOMER or MetaCyc_GJOM_4543_MONOMER or MetaCyc_GJOM_4544_MONOMER

671. MNXR17217_i, EC 2.7.7.56, 2.7.7.8
   RNA + ribonucleoside diphosphate <=> RNA + phosphate  (intracellular)
   Genes: MetaCyc_GJOM_4176_MONOMER or MetaCyc_GJOM_3655_MONOMER

672. MNXR61660_i, EC 3.1.27.1, 3.1.27.5
   RNA + H2O <=> a 3' phosphooligonucleotide + nucleoside 3'-phosphate  (intracellular)
   Genes: MetaCyc_GJOM_1853_MONOMER or MetaCyc_GJOM_2567_MONOMER or MetaCyc_GJOM_3734_MONOMER

673. Nucleoside-2',3'-cyclic-phosphate 3'-nucleotidohydrolase (MNXR56468_i), EC 3.1.4.16
   H2O + a nucleoside 2',3'-cyclic phosphate <=> H(+) + nucleoside 3'-phosphate  (intracellular)
   Genes: MetaCyc_GJOM_4846_MONOMER

674. ATP:nucleoside-diphosphate phosphotransferase (MNXR8314_i), EC 2.7.4.6
   H(+) + ATP + ribonucleoside diphosphate <=> ribonucleoside triphosphate + ADP  (intracellular)
   Genes: MetaCyc_GJOM_2858_MONOMER

675. 2,3-dihydroxybenzoate:L-serine ligase (MNXR20335_i), EC 6.3.2.14
   3 H(+) + 6 diphosphate(3-) + 6 AMP + enterobactin <=> 6 ATP + 3 2,3-dihydroxybenzoate + 3 L-serine  (intracellular)
   Genes: MetaCyc_GJOM_586_MONOMER

676. ATP:2,3-dihydroxybenzoate adenylyltransferase (MNXR1543_i), EC 2.7.7.58
   H(+) + ATP + 2,3-dihydroxybenzoate <=> diphosphate(3-) + 2,3-dihydroxybenzoyl 5'-adenylate(1-)  (intracellular)
   Genes: MetaCyc_GJOM_594_MONOMER

677. MNXR21147_i
   AMP + 2,3-dihydroxybenzoate-VibB <=> 2,3-dihydroxybenzoyl 5'-adenylate(1-) + a VibB aryl-carrier protein  (intracellular)

678. MNXR21145_i
   2 H2O + dihydroxyphenyl-5-methyloxazoline-VibF + a VibB aryl-carrier protein <=> L-threonine zwitterion + 2,3-dihydroxybenzoate-VibB + a NRPS VibF  (intracellular)

679. MNXR21146_i
   bis(3-azaniumylpropyl)azanium + 2,3-dihydroxybenzoate-VibB <=> norspermidine-2,3-dihydroxybenzoate + H2O + a VibB aryl-carrier protein  (intracellular)

680. MNXR21148_i
   norspermidine-2,3-dihydroxybenzoate + dihydroxyphenyl-5-methyloxazoline-VibF <=> dihydroxyphenyl-5-methyloxazoline-norspermidine-2,3-dihydroxybenzoate + a NRPS VibF  (intracellular)

681. MNXR21149_i
   vibriobactin + a NRPS VibF <=> dihydroxyphenyl-5-methyloxazoline-norspermidine-2,3-dihydroxybenzoate + dihydroxyphenyl-5-methyloxazoline-VibF  (intracellular)

682. MNXR20176_i, EC 6.3.4.15
   a biotinylated [BCCP monomer] + diphosphate(3-) + AMP <=> a [biotin-carboxyl-carrier protein monomer] + ATP + biotin  (intracellular)
   Genes: MetaCyc_GJOM_4530_MONOMER

683. MNXR63936_i, EC 1.-.-.-
   thioredoxin + biotinate sulfoxide <=> thioredoxin disulfide + H2O + biotin  (intracellular)
   Genes: MetaCyc_GJOM_4077_MONOMER

684. MNXR24844_i, EC 2.7.7.72
   ATP + a tRNA precursor + 2 CTP(3-) <=> 3 diphosphate(3-) + a tRNA containing a 3' CCA end  (intracellular)
   Genes: MetaCyc_GJOM_3542_MONOMER

685. MNXR20434_i, EC 2.7.7.42
   ATP + a glutamine synthase <=> diphosphate(3-) + adenylyl-glutamine synthase  (intracellular)
   Genes: MetaCyc_GJOM_3538_MONOMER

686. CTP:N-acylneuraminate cytidylyltransferase (MNXR57146_i), EC 2.7.7.43
   diphosphate(3-) + CMP-N-acyl-beta-neuraminate <=> N-acylneuraminate + CTP(3-)  (intracellular)
   Genes: MetaCyc_GJOM_2343_MONOMER

687. MNXR63849_i, EC 2.7.7.43
   H(+) + diphosphate(3-) + CMP-N-acetyl-beta-neuraminate <=> CTP(3-) + N-acetylneuraminate  (intracellular)
   Genes: MetaCyc_GJOM_2343_MONOMER

688. MNXR61854_i, EC 4.1.3.3
   pyruvate + N-acetyl-alpha-D-mannosamine <=> N-acetylneuraminate  (intracellular)
   Genes: MetaCyc_GJOM_3713_MONOMER

689. MNXR62007_i, EC 6.2.1.-
   diphosphate(3-) + AMP + L-carnitinyl-CoA <=> CoA + (R)-carnitine + ATP  (intracellular)
   Genes: MetaCyc_GJOM_37_MONOMER

690. MNXR63868_i, EC 2.8.3.-
   4-(trimethylammonio)butanoate + L-carnitinyl-CoA <=> (R)-carnitine + gamma-butyrobetainyl-CoA  (intracellular)
   Genes: MetaCyc_GJOM_38_MONOMER

691. MNXR61909_i, EC 1.3.99.-
   crotonobetainyl-CoA + AH2 <=> gamma-butyrobetainyl-CoA + an oxidized electron acceptor  (intracellular)
   Genes: MetaCyc_GJOM_39_MONOMER

692. MNXR37323_i, EC 6.2.1.-
   diphosphate(3-) + AMP + OPC8-CoA <=> CoA + ATP + 3-oxo-2-(cis-2'-pentenyl)-cyclopentane-1-octanoate  (intracellular)

693. MNXR55347_i, EC 6.2.1.3
   diphosphate(3-) + AMP + α-linolenoyl-CoA <=> CoA + ATP + alpha-linolenate  (intracellular)
   Genes: MetaCyc_GJOM_2014_MONOMER

694. MNXR62726_i, EC 6.2.1.3
   diphosphate(3-) + AMP + eicosapentaenoyl-CoA <=> CoA + all-cis-5,8,11,14,17-icosapentaenoate + ATP  (intracellular)
   Genes: MetaCyc_GJOM_2014_MONOMER

695. MNXR1994_i, EC 6.2.1.3
   caprate + CoA + ATP <=> diphosphate(3-) + AMP + decanoyl-CoA  (intracellular)

696. RXN66-483
   a 2-methyl branched 2,3,4-saturated fatty acid: + CoA + ATP <=> a 2-methyl branched 2,3,4-saturated fatty acyl-CoA: + diphosphate(3-) + AMP  (intracellular)

697. MNXR2015_i, EC 6.2.1.3
   diphosphate(3-) + AMP + linoleoyl-CoA(4-) <=> CoA + linoleate + ATP  (intracellular)
   Genes: MetaCyc_GJOM_2014_MONOMER

698. MNXR64141_i, EC 6.2.1.-
   diphosphate(3-) + AMP + a 3-methyl-branched 2,3,4-saturated fatty acyl-CoA <=> CoA + ATP + a 3-methyl-branched 2,3,4-saturated fatty acid  (intracellular)

699. MNXR61616_i, EC 2.7.7.61
   2 H(+) + a citrate lyase apo-[acyl-carrier protein] + 2'-(5''-triphosphoribosyl)-3'-dephospho-CoA <=> diphosphate(3-) + a citrate lyase holo-[acyl-carrier protein]  (intracellular)
   Genes: MetaCyc_GJOM_614_MONOMER

700. MNXR22988_i, EC 6.2.1.3
   diphosphate(3-) + AMP + acyl-CoA <=> CoA + ATP + oleate  (intracellular)
   Genes: MetaCyc_GJOM_2014_MONOMER

701. MNXR22237_i, EC 3.1.1.1
   H2O + an all-trans-retinyl ester <=> oleate + all-trans-retinol  (intracellular)
   Genes: MetaCyc_GJOM_3893_MONOMER

702. MNXR2010_i, EC 6.2.1.3
   diphosphate(3-) + AMP + oleoyl-CoA(4-) <=> CoA + ATP + oleate  (intracellular)
   Genes: MetaCyc_GJOM_2014_MONOMER

703. MNXR55353_i, EC 6.2.1.3
   diphosphate(3-) + (Z)-15-tetracosenoyl-CoA + AMP <=> CoA + ATP + nervonate  (intracellular)
   Genes: MetaCyc_GJOM_2014_MONOMER

704. MNXR2041_i, EC 6.2.1.2, 6.2.1.3
   diphosphate(3-) + AMP + octanoyl-CoA(4-) <=> CoA + ATP + octanoate  (intracellular)

705. MNXR21418_i, EC 2.7.7.80
   a carboxy-adenylated small subunit of molybdopterin synthase + diphosphate(3-) <=> a small subunit of molybdopterin synthase + ATP  (intracellular)

706. MNXR63502_i, EC 2.7.7.75
   H(+) + ATP + molybdopterin(3-) <=> diphosphate(3-) + adenylyl-molybdopterin  (intracellular)
   Genes: MetaCyc_GJOM_9_MONOMER

707. adenylyl-molybdopterin:molybdate molybdate transferase (AMP-forming) (MNXR61222_i), EC 2.10.1.1
   H(+) + molybdic acid + adenylyl-molybdopterin <=> 3 H(+) + AMP + H2O + MoO2-molybdopterin cofactor  (intracellular)
   Genes: MetaCyc_GJOM_890_MONOMER

708. RXN66-480
   phytenate: C20H37O2 + ATP + CoA <=> phytenoyl-CoA: C41H68N7O17P3S + AMP + diphosphate(3-)  (intracellular)
   Genes: MetaCyc_GJOM_2014_MONOMER

709. RXN66-484
   pristanate + CoA + ATP <=> pristanoyl-CoA + diphosphate(3-) + AMP  (intracellular)

710. MNXR22341_i, EC 6.2.1.3
   diphosphate(3-) + AMP + 3-[(3aS,4S,7aS)-7a-methyl-1,5-dioxo-octahydro-1H-inden-4-yl]propanoyl-CoA <=> CoA + ATP + 9,17-dioxo-1,2,3,4,10,19-hexanorandrostan-5-oate  (intracellular)
   Genes: MetaCyc_GJOM_2014_MONOMER

711. MNXR62670_i, EC 6.2.1.3
   2 H(+) + 3-oxocholest-4-en-26-oate + CoA + ATP <=> diphosphate(3-) + AMP + 3-oxocholest-4-en-26-oyl-CoA  (intracellular)
   Genes: MetaCyc_GJOM_2014_MONOMER

712. MNXR24114_i, EC 2.7.7.63
   H(+) + an apo glycine-cleavage complex H protein + lipoate + ATP <=> diphosphate(3-) + AMP + a [glycine-cleavage complex H protein] N6-lipoyl-L-lysine  (intracellular)
   Genes: MetaCyc_GJOM_5123_MONOMER

713. MNXR62752_i, EC 2.3.1.200
   a [lipoyl-carrier protein] N6-lipoyl-L-lysine + glycine cleavage system lipoyl carrier <=> a [glycine-cleavage complex H protein] N6-lipoyl-L-lysine + lipoylprotein  (intracellular)

714. MNXR62758_i, EC 2.7.7.63
   AMP + a [glycine-cleavage complex H protein] N6-lipoyl-L-lysine <=> an apo glycine-cleavage complex H protein + lipoyl-AMP(1-)  (intracellular)
   Genes: MetaCyc_GJOM_5123_MONOMER

715. MNXR63595_i, EC 2.7.7.63
   AMP + a [lipoyl-carrier protein] N6-lipoyl-L-lysine <=> lipoyl-AMP(1-) + lipoylprotein  (intracellular)
   Genes: MetaCyc_GJOM_5123_MONOMER

716. MNXR62751_i, EC 3.5.1.-
   H2O + a [lipoyl-carrier protein] N6-lipoyl-L-lysine <=> lipoate + lipoylprotein  (intracellular)

717. MNXR62028_i, EC 2.3.1.9
   CoA + 2-methylacetoacetyl-CoA(4-) <=> acetyl-CoA(4-) + propanoyl-CoA  (intracellular)
   Genes: MetaCyc_GJOM_3189_MONOMER

718. MNXR62031_i, EC 4.1.1.41
   H(+) + (S)-methylmalonyl-CoA <=> CO(2) + propanoyl-CoA  (intracellular)
   Genes: MetaCyc_GJOM_3277_MONOMER

719. MNXR63862_i, EC 4.1.1.41
   H(+) + (R)-methylmalonyl-CoA <=> CO(2) + propanoyl-CoA  (intracellular)
   Genes: MetaCyc_GJOM_3277_MONOMER

720. MNXR62625_i, EC 2.3.1.9
   CoA + β-ketovaleryl-CoA <=> acetyl-CoA(4-) + propanoyl-CoA  (intracellular)
   Genes: MetaCyc_GJOM_3189_MONOMER

721. MNXR37931_i
   a cis-Δ3-decenoyl-[acp] + a malonyl-[acp] <=> a 3-oxo-cis-Δ5-dodecenoyl-[acp] + CO(2) + holo-[acyl-carrier protein]  (intracellular)

722. MNXR62017_i, EC 2.3.1.39
   H(+) + holo-[acyl-carrier protein] + malonyl-CoA <=> CoA + a malonyl-[acp]  (intracellular)
   Genes: MetaCyc_GJOM_1228_MONOMER

723. MNXR37790_i
   a 3-oxo-petroslinoyl-[acp] + CO(2) + holo-[acyl-carrier protein] <=> a Δ4-hexadecenoyl-[acp] + a malonyl-[acp]  (intracellular)

724. MNXR38007_i, EC 2.3.1.51
   1-palmitoyl-sn-glycerol 3-phosphate + a palmitoyl-[acp] <=> dipalmitoyl phosphatidate + holo-[acyl-carrier protein]  (intracellular)
   Genes: MetaCyc_GJOM_3503_MONOMER

725. R02508 (MNXR15065_i), EC 2.5.1.48
   H(+) + succinate(2-) + cystathionine <=> L-cysteine zwitterion + O-succinyl-L-homoserinate(1-)  (intracellular)
   Genes: EC55989_4421

726. MNXR21031_i
   (5-hydroxyindol-3-yl)acetaldehyde + L-cysteine zwitterion <=> 5-hydroxyindole thiazolidine carboxylate + H2O  (intracellular)

727. MNXR62034_i, EC 3.7.1.14
   H2O + (2Z,4E)-2-hydroxy-6-oxonona-2,4-diene-1,9-dioate <=> H(+) + succinate(2-) + 2-Hydroxy-2,4-pentadienoate  (intracellular)
   Genes: MetaCyc_GJOM_363_MONOMER

728. MNXR63002_i
   2-Hydroxy-2,4-pentadienoate <=> (3Z)-2-oxopent-3-enoate  (intracellular)

729. MNXR64187_i, EC 6.2.1.5
   ADP + phosphate + succinyl-CoA <=> CoA + succinate(2-) + ATP  (intracellular)
   Genes: MetaCyc_GJOM_725_MONOMER or MetaCyc_GJOM_726_MONOMER

730. MNXR63343_i, EC 2.3.1.109
   H(+) + N(2)-succinyl-L-ornithinate(1-) + CoA <=> L-ornithinium(1+) + succinyl-CoA  (intracellular)
   Genes: MetaCyc_GJOM_1952_MONOMER

731. MNXR61879_i, EC 2.3.1.109
   H(+) + CoA + N(2)-(3-carboxylatopropionyl)-L-arginine(1-) <=> L-argininium(1+) + succinyl-CoA  (intracellular)
   Genes: MetaCyc_GJOM_1952_MONOMER

732. MNXR22393_i
   3 H(+) + L-threonate + oxalate(2-) <=> hydrogen peroxide + dehydroascorbate (bicyclic form)  (intracellular)

733. MNXR22397_i
   3 H(+) + cyclic-2,3-O-oxalyl-L-threonate <=> dehydroascorbate (bicyclic form)  (intracellular)